# Purine metabolism - Pseudomonas aeruginosa PA1R
KEGG pathway paer00230
Organism: Pseudomonas aeruginosa PA1R (Prokaryotes > Bacteria > other Gammaproteobacteria > Pseudomonas)
The steps and any description are KEGG's general ones. This genome's genes are matched to them by orthology.
Class: Metabolism > Nucleotide metabolism

[De novo purine biosynthesis, PRPP + glutamine => IMP (module M00048, complete in this genome)]
1) 5-Phospho-alpha-D-ribose 1-diphosphate + L-Glutamine => 5-Phosphoribosylamine. 5-Phosphoribosylamine + Diphosphate + L-Glutamate <=> L-Glutamine + 5-Phospho-alpha-D-ribose 1-diphosphate + H2O (R01072, EC 2.4.2.14). Catalysed by amidophosphoribosyltransferase: PA1R_gp0947.
2) 5-Phosphoribosylamine => 5'-Phosphoribosylglycinamide. ATP + 5-Phosphoribosylamine + Glycine <=> ADP + Orthophosphate + 5'-Phosphoribosylglycinamide (R04144, EC 6.3.4.13). Catalysed by phosphoribosylamine---glycine ligase: PA1R_gp2776.
3) 5'-Phosphoribosylglycinamide => 5'-Phosphoribosyl-N-formylglycinamide. 10-Formyltetrahydrofolate + 5'-Phosphoribosylglycinamide <=> Tetrahydrofolate + 5'-Phosphoribosyl-N-formylglycinamide (R04325, EC 2.1.2.2). Catalysed by phosphoribosylglycinamide formyltransferase 1: PA1R_gp4471. Alternatively: Formate + ATP + 5'-Phosphoribosylglycinamide <=> ADP + Orthophosphate + 5'-Phosphoribosyl-N-formylglycinamide (R06974, EC 6.3.1.21). Catalysed by phosphoribosylglycinamide formyltransferase 2: PA1R_gp1608.
4) 5'-Phosphoribosyl-N-formylglycinamide => 2-(Formamido)-N1-(5'-phosphoribosyl)acetamidine. ATP + 5'-Phosphoribosyl-N-formylglycinamide + L-Glutamine + H2O <=> ADP + Orthophosphate + 2-(Formamido)-N1-(5'-phosphoribosyl)acetamidine + L-Glutamate (R04463, EC 6.3.5.3). Catalysed by phosphoribosylformylglycinamidine synthase: PA1R_gp1620.
5) 2-(Formamido)-N1-(5'-phosphoribosyl)acetamidine => Aminoimidazole ribotide. ATP + 2-(Formamido)-N1-(5'-phosphoribosyl)acetamidine <=> ADP + Orthophosphate + Aminoimidazole ribotide (R04208, EC 6.3.3.1). Catalysed by phosphoribosylformylglycinamidine cyclo-ligase: PA1R_gp4472.
6) Aminoimidazole ribotide => 5-Carboxyamino-1-(5-phospho-D-ribosyl)imidazole. ATP + Aminoimidazole ribotide + HCO3- <=> ADP + Orthophosphate + 5-Carboxyamino-1-(5-phospho-D-ribosyl)imidazole (R07404, EC 6.3.4.18). Catalysed by 5-(carboxyamino)imidazole ribonucleotide synthase: PA1R_gp3358.
7) 5-Carboxyamino-1-(5-phospho-D-ribosyl)imidazole <=> 1-(5-Phospho-D-ribosyl)-5-amino-4-imidazolecarboxylate (R07405, EC 5.4.99.18). Catalysed by 5-(carboxyamino)imidazole ribonucleotide mutase: PA1R_gp3359.
8) 1-(5-Phospho-D-ribosyl)-5-amino-4-imidazolecarboxylate <=> 1-(5'-Phosphoribosyl)-5-amino-4-(N-succinocarboxamide)-imidazole. ATP + 1-(5-Phospho-D-ribosyl)-5-amino-4-imidazolecarboxylate + L-Aspartate <=> ADP + Orthophosphate + 1-(5'-Phosphoribosyl)-5-amino-4-(N-succinocarboxamide)-imidazole (R04591, EC 6.3.2.6). Catalysed by phosphoribosylaminoimidazole-succinocarboxamide synthase: PA1R_gp4610.
9) 1-(5'-Phosphoribosyl)-5-amino-4-(N-succinocarboxamide)-imidazole <=> 1-(5'-Phosphoribosyl)-5-amino-4-imidazolecarboxamide. 1-(5'-Phosphoribosyl)-5-amino-4-(N-succinocarboxamide)-imidazole <=> Fumarate + 1-(5'-Phosphoribosyl)-5-amino-4-imidazolecarboxamide (R04559, EC 4.3.2.2). Catalysed by adenylosuccinate lyase: PA1R_gp0430.
10) 1-(5'-Phosphoribosyl)-5-amino-4-imidazolecarboxamide => 1-(5'-Phosphoribosyl)-5-formamido-4-imidazolecarboxamide. 10-Formyltetrahydrofolate + 1-(5'-Phosphoribosyl)-5-amino-4-imidazolecarboxamide <=> Tetrahydrofolate + 1-(5'-Phosphoribosyl)-5-formamido-4-imidazolecarboxamide (R04560, EC 2.1.2.3). Catalysed by phosphoribosylaminoimidazolecarboxamide formyltransferase / IMP cyclohydrolase: PA1R_gp2775.
11) 1-(5'-Phosphoribosyl)-5-formamido-4-imidazolecarboxamide <=> IMP. IMP + H2O <=> 1-(5'-Phosphoribosyl)-5-formamido-4-imidazolecarboxamide (R01127, EC 3.5.4.10). Catalysed by phosphoribosylaminoimidazolecarboxamide formyltransferase / IMP cyclohydrolase: PA1R_gp2775.

[Adenine ribonucleotide degradation, AMP => Urate (module M00958, complete in this genome)]
1) AMP => IMP. Reaction R00181. No gene is listed for this step.
2) IMP => Inosine. IMP + H2O <=> Inosine + Orthophosphate (R01126, EC 3.1.3.5, 3.1.3.-). Catalysed by 5'/3'-nucleotidase: PA1R_gp1443; GMP/IMP 5'-nucleotidase: PA1R_gp3108.
3) From the substrate of step 1: AMP => Adenosine. AMP + H2O <=> Adenosine + Orthophosphate (R00183, EC 3.1.3.5). Catalysed by 5'/3'-nucleotidase: PA1R_gp1443.
4) Adenosine => Inosine. Adenosine + H2O <=> Inosine + Ammonia (R01560, EC 3.5.4.4). Catalysed by purine-nucleoside/S-methyl-5'-thioadenosine phosphorylase / adenosine deaminase: PA1R_gp2446, PA1R_gp5051.
5) Inosine <=> Hypoxanthine. Inosine + Orthophosphate <=> Hypoxanthine + alpha-D-Ribose 1-phosphate (R01863, EC 2.4.2.1). Catalysed by purine-nucleoside/S-methyl-5'-thioadenosine phosphorylase / adenosine deaminase: PA1R_gp2446, PA1R_gp5051; purine/pyrimidine-nucleoside phosphorylase: PA1R_gp5155.
6) Hypoxanthine => Xanthine. Hypoxanthine + NAD+ + H2O <=> Xanthine + NADH + H+ (R01768, EC 1.17.1.4). Catalysed by xanthine dehydrogenase YagR molybdenum-binding subunit: PA1R_gp5563; xanthine dehydrogenase YagS FAD-binding subunit: PA1R_gp5562; xanthine dehydrogenase small subunit: PA1R_gp5106; xanthine dehydrogenase large subunit: PA1R_gp5105; xanthine dehydrogenase YagT iron-sulfur-binding subunit: PA1R_gp5561.
7) Xanthine => Urate. Xanthine + NAD+ + H2O <=> Urate + NADH + H+ (R02103, EC 1.17.1.4). Catalysed by xanthine dehydrogenase YagR molybdenum-binding subunit: PA1R_gp5563; xanthine dehydrogenase YagS FAD-binding subunit: PA1R_gp5562; xanthine dehydrogenase small subunit: PA1R_gp5106; xanthine dehydrogenase large subunit: PA1R_gp5105; xanthine dehydrogenase YagT iron-sulfur-binding subunit: PA1R_gp5561.

[Guanine ribonucleotide biosynthesis, IMP => GDP,GTP (module M00050, complete in this genome)]
1) IMP => Xanthosine 5'-phosphate. IMP + NAD+ + H2O <=> Xanthosine 5'-phosphate + NADH + H+ (R01130, EC 1.1.1.205). Catalysed by IMP dehydrogenase: PA1R_gp1634.
2) Xanthosine 5'-phosphate => GMP. ATP + Xanthosine 5'-phosphate + Ammonia <=> AMP + Diphosphate + GMP (R01230, EC 6.3.5.2). Catalysed by GMP synthase (glutamine-hydrolysing): PA1R_gp1633. Alternatively: ATP + Xanthosine 5'-phosphate + L-Glutamine + H2O <=> AMP + Diphosphate + GMP + L-Glutamate (R01231, EC 6.3.5.2). Catalysed by GMP synthase (glutamine-hydrolysing): PA1R_gp1633.
3) GMP <=> GDP. ATP + GMP <=> ADP + GDP (R00332, EC 2.7.4.8). Catalysed by guanylate kinase: PA1R_gp3267.
4) GDP <=> GTP. ATP + GDP <=> ADP + GTP (R00330, EC 2.7.4.6). Catalysed by nucleoside-diphosphate kinase: PA1R_gp1672.

[Adenine ribonucleotide biosynthesis, IMP => ADP,ATP (module M00049, complete in this genome)]
1) IMP => N6-(1,2-Dicarboxyethyl)-AMP. GTP + IMP + L-Aspartate <=> GDP + Orthophosphate + N6-(1,2-Dicarboxyethyl)-AMP (R01135, EC 6.3.4.4). Catalysed by adenylosuccinate synthase: PA1R_gp2862.
2) N6-(1,2-Dicarboxyethyl)-AMP => AMP. N6-(1,2-Dicarboxyethyl)-AMP <=> Fumarate + AMP (R01083, EC 4.3.2.2). Catalysed by adenylosuccinate lyase: PA1R_gp0430.
3) AMP <=> ADP. ATP + AMP <=> 2 ADP (R00127, EC 2.7.4.3). Catalysed by adenylate kinase: PA1R_gp1543.
4) ADP <=> ATP. ATP + NDP <=> ADP + Nucleoside triphosphate (R00331, EC 2.7.4.6). Catalysed by nucleoside-diphosphate kinase: PA1R_gp1672.

[Deoxyribonucleotide biosynthesis, ADP/GDP/CDP/UDP => dATP/dGTP/dCTP/dUTP (module M00053, complete in this genome)]
1) ADP => dADP. dADP + Thioredoxin disulfide + H2O <=> Thioredoxin + ADP (R02017, EC 1.17.4.1). Catalysed by ribonucleoside-diphosphate reductase alpha chain: PA1R_gp3431, PA1R_gp4767; ribonucleoside-diphosphate reductase beta chain: PA1R_gp4766.
2) dADP <=> dATP. ATP + dADP <=> ADP + dATP (R01137, EC 2.7.4.6). Catalysed by nucleoside-diphosphate kinase: PA1R_gp1672.
3) New starting compound: GDP => dGDP. dGDP + Thioredoxin disulfide + H2O <=> GDP + Thioredoxin (R02019, EC 1.17.4.1). Catalysed by ribonucleoside-diphosphate reductase alpha chain: PA1R_gp3431, PA1R_gp4767; ribonucleoside-diphosphate reductase beta chain: PA1R_gp4766.
4) dGDP <=> dGTP. ATP + dGDP <=> ADP + dGTP (R01857, EC 2.7.4.6). Catalysed by nucleoside-diphosphate kinase: PA1R_gp1672.
5) New starting compound: CDP => dCDP. dCDP + Thioredoxin disulfide + H2O <=> Thioredoxin + CDP (R02024, EC 1.17.4.1). Catalysed by ribonucleoside-diphosphate reductase alpha chain: PA1R_gp3431, PA1R_gp4767; ribonucleoside-diphosphate reductase beta chain: PA1R_gp4766.
6) dCDP => dCTP. ATP + dCDP <=> ADP + dCTP (R02326, EC 2.7.4.6). Catalysed by nucleoside-diphosphate kinase: PA1R_gp1672.
7) New starting compound: UDP => dUDP. dUDP + Thioredoxin disulfide + H2O <=> Thioredoxin + UDP (R02018, EC 1.17.4.1). Catalysed by ribonucleoside-diphosphate reductase alpha chain: PA1R_gp3431, PA1R_gp4767; ribonucleoside-diphosphate reductase beta chain: PA1R_gp4766.
8) dUDP => dUTP. ATP + dUDP <=> ADP + dUTP (R02331, EC 2.7.4.6). Catalysed by nucleoside-diphosphate kinase: PA1R_gp1672.

[Guanine ribonucleotide degradation, GMP => Urate (module M00959, complete in this genome)]
1) GMP => Guanosine. GMP + H2O <=> Guanosine + Orthophosphate (R01227, EC 3.1.3.5, 3.1.3.-). Catalysed by 5'/3'-nucleotidase: PA1R_gp1443; GMP/IMP 5'-nucleotidase: PA1R_gp3108.
2) Guanosine <=> Guanine. Guanosine + Orthophosphate <=> Guanine + alpha-D-Ribose 1-phosphate (R02147, EC 2.4.2.1). Catalysed by purine-nucleoside/S-methyl-5'-thioadenosine phosphorylase / adenosine deaminase: PA1R_gp2446, PA1R_gp5051; purine/pyrimidine-nucleoside phosphorylase: PA1R_gp5155.
3) Guanine => Xanthine. Guanine + H2O <=> Xanthine + Ammonia (R01676, EC 3.5.4.3). Catalysed by guanine deaminase: PA1R_gp0293, PA1R_gp3648, PA1R_gp5103.
4) Xanthine => Urate. Reaction R02103 (PA1R_gp5563, PA1R_gp5562, PA1R_gp5106, PA1R_gp5105, PA1R_gp5561), as in step 7 of module M00958.

[Purine degradation, xanthine => urea (module M00546, partly present)]
1) Xanthine => Urate. Reaction R02103 (PA1R_gp5563, PA1R_gp5562, PA1R_gp5106, PA1R_gp5105, PA1R_gp5561), as in step 7 of module M00958.
2) Urate => 5-Hydroxyisourate. Reaction R02106 or R09514. No gene is listed for this step.
3) 5-Hydroxyisourate => 5-Hydroxy-2-oxo-4-ureido-2,5-dihydro-1H-imidazole-5-carboxylate. 5-Hydroxyisourate + H2O <=> 5-Hydroxy-2-oxo-4-ureido-2,5-dihydro-1H-imidazole-5-carboxylate (R06601, EC 3.5.2.17). Catalysed by 5-hydroxyisourate hydrolase: PA1R_gp5099.
4) 5-Hydroxy-2-oxo-4-ureido-2,5-dihydro-1H-imidazole-5-carboxylate => (S)-Allantoin. 5-Hydroxy-2-oxo-4-ureido-2,5-dihydro-1H-imidazole-5-carboxylate <=> (S)-Allantoin + CO2 (R06604, EC 4.1.1.97). Catalysed by 2-oxo-4-hydroxy-4-carboxy-5-ureidoimidazoline decarboxylase: PA1R_gp5097.
5) (S)-Allantoin <=> Allantoate. (S)-Allantoin + H2O <=> Allantoate (R02425, EC 3.5.2.5). Catalysed by allantoinase: PA1R_gp5098.
6) Allantoate <=> Urea. Allantoate + H2O <=> (S)-Ureidoglycolate + Urea (R02422, EC 3.5.3.4). Catalysed by allantoicase: PA1R_gp5096.

[Further reactions]
  D-Ribose 5-phosphate => 5-Phospho-alpha-D-ribose 1-diphosphate. ATP + D-Ribose 5-phosphate <=> AMP + 5-Phospho-alpha-D-ribose 1-diphosphate (R01049, EC 2.7.6.1). Catalysed by ribose-phosphate pyrophosphokinase: PA1R_gp2579.
  1-(5'-Phosphoribosyl)-5-amino-4-imidazolecarboxamide <=> 5-Amino-4-imidazolecarboxyamide. 1-(5'-Phosphoribosyl)-5-amino-4-imidazolecarboxamide + Diphosphate <=> 5-Amino-4-imidazolecarboxyamide + 5-Phospho-alpha-D-ribose 1-diphosphate (R04378, EC 2.4.2.7). Catalysed by adenine phosphoribosyltransferase: PA1R_gp5124.
  AMP => Adenine. AMP + H2O <=> Adenine + D-Ribose 5-phosphate (R00182, EC 3.2.2.4). Catalysed by AMP nucleosidase: PA1R_gp1861; pyrimidine/purine-5'-nucleotide nucleosidase: PA1R_gp2006.
  Adenine => Hypoxanthine. Adenine + H2O <=> Hypoxanthine + Ammonia (R01244, EC 3.5.4.2). Catalysed by adenine deaminase: PA1R_gp3662.
  Hypoxanthine => IMP. IMP + Diphosphate <=> Hypoxanthine + 5-Phospho-alpha-D-ribose 1-diphosphate (R01132, EC 2.4.2.8). Catalysed by hypoxanthine phosphoribosyltransferase: PA1R_gp2553.
  dAMP <=> dADP. ATP + dAMP <=> ADP + dADP (R01547, EC 2.7.4.3). Catalysed by adenylate kinase: PA1R_gp1543.
  dAMP <=> Deoxyadenosine. dAMP + H2O <=> Deoxyadenosine + Orthophosphate (R02088, EC 3.1.3.5). Catalysed by 5'/3'-nucleotidase: PA1R_gp1443.
  AMP <=> Adenine. AMP + Diphosphate <=> Adenine + 5-Phospho-alpha-D-ribose 1-diphosphate (R00190, EC 2.4.2.7). Catalysed by adenine phosphoribosyltransferase: PA1R_gp5124.
  Adenosine <=> Adenine. Adenosine + Orthophosphate <=> Adenine + alpha-D-Ribose 1-phosphate (R01561, EC 2.4.2.1). Catalysed by purine-nucleoside/S-methyl-5'-thioadenosine phosphorylase / adenosine deaminase: PA1R_gp2446, PA1R_gp5051; purine/pyrimidine-nucleoside phosphorylase: PA1R_gp5155.
  Xanthine => Xanthosine 5'-phosphate. Xanthosine 5'-phosphate + Diphosphate <=> Xanthine + 5-Phospho-alpha-D-ribose 1-diphosphate (R02142, EC 2.4.2.22, 2.4.2.8). Catalysed by hypoxanthine phosphoribosyltransferase: PA1R_gp2553; xanthine phosphoribosyltransferase: PA1R_gp3231.
  Xanthosine 5'-phosphate => Xanthosine. Xanthosine 5'-phosphate + H2O <=> Xanthosine + Orthophosphate (R02719, EC 3.1.3.5). Catalysed by 5'/3'-nucleotidase: PA1R_gp1443.
  Xanthosine <=> Xanthine. Xanthosine + Orthophosphate <=> Xanthine + alpha-D-Ribose 1-phosphate (R02297, EC 2.4.2.1). Catalysed by purine/pyrimidine-nucleoside phosphorylase: PA1R_gp5155.
  (S)-Ureidoglycine => (S)-Ureidoglycolate. (S)-Ureidoglycine + H2O <=> (S)-Ureidoglycolate + Ammonia (R05554, EC 3.5.3.26). Catalysed by (S)-ureidoglycine aminohydrolase: PA1R_gp4753.
  (S)-Ureidoglycolate <=> Urea + Glyoxylate. (S)-Ureidoglycolate <=> Glyoxylate + Urea (R00776, EC 4.3.2.3). Catalysed by ureidoglycolate lyase: PA1R_gp5095.
  Urea => HCO3- + Ammonia. Urea + 2 H2O <=> HCO3- + 2 Ammonia (R13420, EC 3.5.1.5). Catalysed by urease subunit alpha: PA1R_gp2790; urease subunit beta: PA1R_gp2789; urease subunit gamma: PA1R_gp2787.
  Carbamoyl phosphate => HCO3- + Ammonia. ATP + Ammonia + HCO3- <=> ADP + Carbamoyl phosphate + H2O (R00150, EC 2.7.2.2). Catalysed by carbamate kinase: PA1R_gp3104.
  P1,P4-Bis(5'-adenosyl)tetraphosphate => ADP. P1,P4-Bis(5'-adenosyl)tetraphosphate + H2O <=> 2 ADP (R00125, EC 3.6.1.41). Catalysed by bis(5'-nucleosyl)-tetraphosphatase (symmetrical): PA1R_gp4101.
  ATP => AMP. ATP + H2O <=> AMP + Diphosphate (R00087, EC 3.6.1.9). Catalysed by nucleoside triphosphate diphosphatase: PA1R_gp4461.
  ATP => 3',5'-Cyclic AMP. ATP <=> 3',5'-Cyclic AMP + Diphosphate (R00089, EC 4.6.1.1). Catalysed by adenylate cyclase: PA1R_gp1048; adenylate cyclase, class 1: PA1R_gp3207.
  3',5'-Cyclic AMP => AMP. 3',5'-Cyclic AMP + H2O <=> AMP (R00191, EC 3.1.4.53). Catalysed by 3',5'-cyclic-AMP phosphodiesterase: PA1R_gp2892.
  ATP => dATP. ATP + Formate <=> dATP + CO2 + H2O (R11634, EC 1.1.98.6). Catalysed by ribonucleoside-triphosphate reductase (formate): PA1R_gp5550.
  Guanine => GMP. GMP + Diphosphate <=> Guanine + 5-Phospho-alpha-D-ribose 1-diphosphate (R01229, EC 2.4.2.22, 2.4.2.8). Catalysed by hypoxanthine phosphoribosyltransferase: PA1R_gp2553; xanthine phosphoribosyltransferase: PA1R_gp3231.
  dGTP => dGMP. dGTP + H2O <=> dGMP + Diphosphate (R01855, EC 3.6.1.-). Catalysed by XTP/dITP diphosphohydrolase: PA1R_gp3898.
  dGMP <=> Deoxyguanosine. dGMP + H2O <=> Deoxyguanosine + Orthophosphate (R01968, EC 3.1.3.5). Catalysed by 5'/3'-nucleotidase: PA1R_gp1443.
  dGMP <=> dGDP. ATP + dGMP <=> ADP + dGDP (R02090, EC 2.7.4.8). Catalysed by guanylate kinase: PA1R_gp3267.
  N6-Succino-2-amino-2'-deoxyadenylate => dZMP. N6-Succino-2-amino-2'-deoxyadenylate <=> dZMP + Fumarate (R12851, EC 4.3.2.2). Catalysed by adenylosuccinate lyase: PA1R_gp0430.
  dZMP => dZDP. dZMP + ATP <=> dZDP + ADP (R12852, EC 2.7.4.8). Catalysed by guanylate kinase: PA1R_gp3267.
  dZDP => dZTP. dZDP + ATP <=> dZTP + ADP (R12853, EC 2.7.4.6). Catalysed by nucleoside-diphosphate kinase: PA1R_gp1672.
  dGTP => Deoxyguanosine. dGTP + H2O <=> Deoxyguanosine + Triphosphate (R01856, EC 3.1.5.1). Catalysed by dGTPase: PA1R_gp0878, PA1R_gp4737.
  GTP => GMP. GTP + H2O <=> GMP + Diphosphate (R00426, EC 3.6.1.9). Catalysed by nucleoside triphosphate diphosphatase: PA1R_gp4461.
  GTP => Guanosine 3'-diphosphate 5'-triphosphate. ATP + GTP <=> AMP + Guanosine 3'-diphosphate 5'-triphosphate (R00429, EC 2.7.6.5). Catalysed by GTP pyrophosphokinase: PA1R_gp4460; GTP diphosphokinase / guanosine-3',5'-bis(diphosphate) 3'-diphosphatase: PA1R_gp3269.
  Guanosine 3'-diphosphate 5'-triphosphate <=> Guanosine 3',5'-bis(diphosphate). Guanosine 3'-diphosphate 5'-triphosphate + H2O <=> Guanosine 3',5'-bis(diphosphate) + Orthophosphate (R03409, EC 3.6.1.11, 3.6.1.40). Catalysed by exopolyphosphatase / guanosine-5'-triphosphate,3'-diphosphate pyrophosphatase: PA1R_gp3174.
  Guanosine 3',5'-bis(diphosphate) <=> GDP. Guanosine 3',5'-bis(diphosphate) + H2O <=> GDP + Diphosphate (R00336, EC 3.1.7.2). Catalysed by GTP diphosphokinase / guanosine-3',5'-bis(diphosphate) 3'-diphosphatase: PA1R_gp3269.
  GTP => 3',5'-Cyclic GMP. GTP <=> 3',5'-Cyclic GMP + Diphosphate (R00434, EC 4.6.1.1). Catalysed by adenylate cyclase: PA1R_gp1048; adenylate cyclase, class 1: PA1R_gp3207.
  GTP => dGTP. GTP + Formate <=> dGTP + CO2 + H2O (R11633, EC 1.1.98.6). Catalysed by ribonucleoside-triphosphate reductase (formate): PA1R_gp5550.
  IDP <=> ITP. ATP + IDP <=> ADP + ITP (R00722, EC 2.7.4.6). Catalysed by nucleoside-diphosphate kinase: PA1R_gp1672.
  ITP => IMP. ITP + H2O <=> IMP + Diphosphate (R00720, EC 3.6.1.66). Catalysed by XTP/dITP diphosphohydrolase: PA1R_gp3898; nucleoside triphosphate diphosphatase: PA1R_gp4461.
  ADP-ribose => D-Ribose 5-phosphate. ADP-ribose + H2O <=> AMP + D-Ribose 5-phosphate (R01054, EC 3.6.1.13, 3.6.1.-). Catalysed by ADP-ribose diphosphatase: PA1R_gp2894; ADP compounds hydrolase: PA1R_gp3107.
  alpha-D-Ribose 1-phosphate <=> D-Ribose 5-phosphate (R01057, EC 5.4.2.2). Catalysed by phosphomannomutase / phosphoglucomutase: PA1R_gp3253.
  XTP => Xanthosine 5'-phosphate. XTP + H2O <=> Xanthosine 5'-phosphate + Diphosphate (R02720, EC 3.6.1.66). Catalysed by XTP/dITP diphosphohydrolase: PA1R_gp3898.
  dIDP <=> dITP. ATP + dIDP <=> ADP + dITP (R03530, EC 2.7.4.6). Catalysed by nucleoside-diphosphate kinase: PA1R_gp1672.
  dITP => 2'-Deoxyinosine 5'-phosphate. dITP + H2O <=> 2'-Deoxyinosine 5'-phosphate + Diphosphate (R03531, EC 3.6.1.66). Catalysed by XTP/dITP diphosphohydrolase: PA1R_gp3898.
  3'-AMP => Adenosine. 3'-AMP + H2O <=> Adenosine + Orthophosphate (R01562, EC 3.1.3.6). Catalysed by 5'/3'-nucleotidase: PA1R_gp1443.
  Guanosine 3'-phosphate => Guanosine. Guanosine 3'-phosphate + H2O <=> Guanosine + Orthophosphate (R02148, EC 3.1.3.6). Catalysed by 5'/3'-nucleotidase: PA1R_gp1443.
  Sulfate => Adenylyl sulfate. ATP + Sulfate <=> Diphosphate + Adenylyl sulfate (R00529, EC 2.7.7.4). Catalysed by bifunctional enzyme CysN/CysC: PA1R_gp2342; sulfate adenylyltransferase subunit 2: PA1R_gp2343.
  Adenylyl sulfate => 3'-Phosphoadenylyl sulfate. ATP + Adenylyl sulfate <=> ADP + 3'-Phosphoadenylyl sulfate (R00509, EC 2.7.1.25). Catalysed by bifunctional enzyme CysN/CysC: PA1R_gp2342.

[Modules complete in this genome]
  De novo purine biosynthesis, PRPP + glutamine => IMP (M00048)
  Adenine ribonucleotide biosynthesis, IMP => ADP,ATP (M00049)
  Guanine ribonucleotide biosynthesis, IMP => GDP,GTP (M00050)
  Deoxyribonucleotide biosynthesis, ADP/GDP/CDP/UDP => dATP/dGTP/dCTP/dUTP (M00053)
  PRPP biosynthesis, ribose-5P => PRPP (M00005)
  Guanine ribonucleotide degradation, GMP => Urate (M00959)
  Adenine ribonucleotide degradation, AMP => Urate (M00958)
